Cholesterol metabolism in Enterococcus faecalis HIP11704
Subsystem of AGORA2 Enterococcus faecalis HIP11704, a genome-scale metabolic model of Enterococcus faecalis HIP11704, version 2.01. It holds 4 reactions and 5 genes.

1. Dimethylallyltranstransferase (DMATT), EC 2.5.1.1
   Dimethylallyl diphosphate + Isopentenyl diphosphate → Geranyl diphosphate + Diphosphate  (cytosol)
   Genes: unknown genes and EFHG_RS06700

2. Geranyltranstransferase (GRTT), EC 2.5.1.10
   Geranyl diphosphate + Isopentenyl diphosphate → Farnesyl diphosphate + Diphosphate  (cytosol)
   Genes: (EFHG_RS06700 and unknown genes or EFHG_RS06700

3. Farnesyltranstransferase (FRTT), EC 2.5.1.29
   Farnesyl diphosphate + Isopentenyl diphosphate → 2-trans,6-trans,10-trans-geranylgeranyl diphosphate(3-) + Diphosphate  (cytosol)
   Genes: (EFHG_RS07045 or EFHG_RS09070) or EFHG_RS09065

4. Farnesyltranstransferase (Trans, Trans, Cis-Geranylgeranyl Diphosphate-Generating) (FT), EC 2.5.1.-
   Farnesyl diphosphate + Isopentenyl diphosphate → Diphosphate + trans,trans,cis-Geranylgeranyl diphosphate  (cytosol)
   Genes: EFHG_RS12035